A KEGG organism pathway
Organism: Halanaeroarchaeum sulfurireducens M27-SA2 (Prokaryotes > Archaea > Methanobacteriota > Halanaeroarchaeum)
Projected from a reference pathway through KEGG orthologs, so not all of it need apply to this organism.

[Genes]
- mvk (HLASA_1439): mevalonate kinase [K00869; EC 2.7.1.36]
- HLASA_1658: alanine--glyoxylate aminotransferase [K00830; EC 2.6.1.44, 2.6.1.45, 2.6.1.51]
- icd (HLASA_1907): isocitrate dehydrogenase (NADP+) [K00031; EC 1.1.1.42]
- sod (HLASA_1260): manganese/iron superoxide dismutase [K04564; EC 1.15.1.1]

Name of this pathway: Peroxisome - Halanaeroarchaeum sulfurireducens M27-SA2
KEGG pathway hsf04146
Class: Cellular Processes > Transport and catabolism
